Transport, Outer Membrane Porin in Escherichia coli str. K-12 substr. MG1655 (part 2 of 2)
Subsystem of OGlcnModel (HelgeMonsson/MasterThesis), a genome-scale metabolic model of Escherichia coli str. K-12 substr. MG1655. It holds 276 reactions and 9 genes.
The model file names no subsystems; reactions are grouped by the subsystem or pathway that their identifiers have in BiGG, VMH, KEGG or MetaCyc, so a group may be only a fragment of its pathway.

- Glycerol 2-phosphate [extracellular space] <=> Glycerol 2-phosphate [periplasm]. Glycerol-2-phosphate transport via diffusion (extracellular to periplasm), encoded by phoE [b0241] or ompF [b0929] or ompN [b1377] or ompC [b2215].
- Glycerol 3-phosphate [extracellular space] <=> Glycerol 3-phosphate [periplasm]. Glycerol-3-phosphate transport via diffusion (extracellular to periplasm), encoded by phoE [b0241] or ompF [b0929] or ompN [b1377] or ompC [b2215].
- (R)-Glycerate [extracellular space] <=> (R)-Glycerate [periplasm]. D-glycerate transport via diffusion (extracellular to periplasm), encoded by phoE [b0241] or ompF [b0929] or ompN [b1377] or ompC [b2215].
- Glycolate [extracellular space] <=> Glycolate [periplasm]. Glycolate transport via diffusion (extracellular to periplasm), encoded by phoE [b0241] or ompF [b0929] or ompN [b1377] or ompC [b2215].
- Glycerol [extracellular space] <=> Glycerol [periplasm]. Glycerol transport via diffusion (extracellular to periplasm), encoded by phoE [b0241] or ompF [b0929] or ompN [b1377] or ompC [b2215].
- Glycine [extracellular space] <=> Glycine [periplasm]. Glycine transport via diffusion (extracellular to periplasm), encoded by phoE [b0241] or ompF [b0929] or ompN [b1377] or ompC [b2215].
- GMP [extracellular space] <=> GMP [periplasm]. GMP transport via diffusion (extracellular to periplasm), encoded by ompC [b2215] or phoE [b0241] or ompF [b0929] or ompN [b1377].
- Guanosine [extracellular space] <=> Guanosine [periplasm]. Guanosine transport via diffusion (extracellular to periplasm), encoded by phoE [b0241] or ompF [b0929] or ompN [b1377] or ompC [b2215].
- Oxidized glutathione [extracellular space] <=> Oxidized glutathione [periplasm]. Glutathione (ox) transport via diffusion (extracellular to periplasm), encoded by phoE [b0241] or ompF [b0929] or ompN [b1377] or ompC [b2215].
- Reduced glutathione [extracellular space] <=> Reduced glutathione [periplasm]. Glutathione transport via diffusion (extracellular to periplasm), encoded by phoE [b0241] or ompF [b0929] or ompN [b1377] or ompC [b2215].
- GTP [extracellular space] <=> GTP [periplasm]. GTP transport via diffusion (extracellular to periplasm), encoded by ompN [b1377] or ompC [b2215] or phoE [b0241] or ompF [b0929].
- Hydrogen peroxide [extracellular space] <=> Hydrogen peroxide [periplasm]. Hydrogen peroxide transport via diffusion (external), encoded by phoE [b0241] or ompF [b0929] or ompN [b1377] or ompC [b2215].
- H2O [extracellular space] <=> H2O [periplasm]. H2O transport via diffusion (extracellular to periplasm), encoded by ompL [b3875] or spontaneous or ompG [b1319] or ompA [b0957] or ompC [b2215] or phoE [b0241] or ompN [b1377] or ompF [b0929].
- Hydrogen sulfide [extracellular space] <=> Hydrogen sulfide [periplasm]. H2s transport via diffusion (extracellular to periplasm), encoded by ompN [b1377] or ompC [b2215] or phoE [b0241] or ompF [b0929].
- Hydrogen [extracellular space] <=> Hydrogen [periplasm]. Hydrogen transport via diffusion (extracellular to periplasm), encoded by phoE [b0241] or ompF [b0929] or ompN [b1377] or ompC [b2215].
- 3-hydroxycinnamic acid [extracellular space] <=> 3-hydroxycinnamic acid [periplasm]. 3-hydroxycinnamic acid transport via diffusion (extracellular to periplasm), encoded by phoE [b0241] or ompF [b0929] or ompN [b1377] or ompC [b2215].
- Mercury charged 2 [extracellular space] <=> Mercury charged 2 [periplasm]. Mercury (Hg+2) transport via diffusion (extracellular to periplasm), encoded by phoE [b0241] or ompF [b0929] or ompN [b1377] or ompC [b2215].
- L-Histidine [extracellular space] <=> L-Histidine [periplasm]. L-histidine transport via diffusion (extracellular to periplasm), encoded by phoE [b0241] or ompF [b0929] or ompN [b1377] or ompC [b2215].
- L-Homoserine [extracellular space] <=> L-Homoserine [periplasm]. L-homoserine transport via diffusion (extracellular to periplasm), encoded by phoE [b0241] or ompF [b0929] or ompN [b1377] or ompC [b2215].
- 3-(3-hydroxy-phenyl)propionate [extracellular space] <=> 3-(3-hydroxy-phenyl)propionate [periplasm]. 3-(3-hydroxyphenyl)propionate transport via diffusion (extracellular to periplasm), encoded by ompF [b0929] or ompN [b1377] or ompC [b2215] or phoE [b0241].
- Hexanoate (n-C6:0) [extracellular space] <=> Hexanoate (n-C6:0) [periplasm]. Hexanoate transport via diffusion (extracellular to periplasm), encoded by phoE [b0241] or ompF [b0929] or ompN [b1377] or ompC [b2215].
- Hypoxanthine [extracellular space] <=> Hypoxanthine [periplasm]. Hypoxanthine transport via diffusion (extracellular to periplasm), encoded by ompC [b2215] or phoE [b0241] or ompF [b0929] or ompN [b1377].
- H+ [extracellular space] <=> H+ [periplasm]. Proton transport via diffusion (extracellular to periplasm), encoded by phoE [b0241] or ompF [b0929] or ompN [b1377] or ompC [b2215].
- L-Idonate [extracellular space] <=> L-Idonate [periplasm]. L-idonate transport via diffusion (extracellular to periplasm), encoded by phoE [b0241] or ompF [b0929] or ompN [b1377] or ompC [b2215].
- L-Isoleucine [extracellular space] <=> L-Isoleucine [periplasm]. L-isoleucine transport via diffusion (extracellular to periplasm), encoded by phoE [b0241] or ompF [b0929] or ompN [b1377] or ompC [b2215].
- IMP [extracellular space] <=> IMP [periplasm]. IMP transport via diffusion (extracellular to periplasm), encoded by phoE [b0241] or ompF [b0929] or ompN [b1377] or ompC [b2215].
- Indole [extracellular space] <=> Indole [periplasm]. Indole transport via diffusion (extracellular to periplasm), encoded by phoE [b0241] or ompF [b0929] or ompN [b1377] or ompC [b2215].
- Myo-Inositol [extracellular space] <=> Myo-Inositol [periplasm]. Inositol transport via diffusion (extracellular to periplasm), encoded by phoE [b0241] or ompF [b0929] or ompN [b1377] or ompC [b2215].
- Isethionic acid [extracellular space] <=> Isethionic acid [periplasm]. Isethionate transport via diffusion (extracellular to periplasm), encoded by phoE [b0241] or ompF [b0929] or ompN [b1377] or ompC [b2215].
- Potassium [extracellular space] <=> Potassium [periplasm]. Potassium transport via diffusion (extracellular to periplasm), encoded by phoE [b0241] or ompF [b0929] or ompN [b1377] or ompC [b2215].
- L-alanine-D-glutamate [extracellular space] <=> L-alanine-D-glutamate [periplasm]. L-alanyl-D-glutamate transport via diffusion (extracellular to periplasm), encoded by ompC [b2215] or ompN [b1377] or phoE [b0241] or ompF [b0929].
- L-alanine-L-glutamate [extracellular space] <=> L-alanine-L-glutamate [periplasm]. L-alanyl-L-glutamate transport via diffusion (extracellular to periplasm), encoded by ompN [b1377] or phoE [b0241] or ompF [b0929] or ompC [b2215].
- Lactose [extracellular space] <=> Lactose [periplasm]. Lactose transport via diffusion (extracellular to periplasm), encoded by phoE [b0241] or ompF [b0929] or ompN [b1377] or ompC [b2215].
- L-Leucine [extracellular space] <=> L-Leucine [periplasm]. L-leucine transport via diffusion (extracellular to periplasm), encoded by phoE [b0241] or ompF [b0929] or ompN [b1377] or ompC [b2215].
- Lipoate [extracellular space] <=> Lipoate [periplasm]. Lipoate transport via diffusion (extracellular to periplasm), encoded by ompN [b1377] or ompC [b2215] or ompF [b0929] or phoE [b0241].
- L-Lysine [extracellular space] <=> L-Lysine [periplasm]. L-lysine transport via diffusion (extracellular to periplasm), encoded by phoE [b0241] or ompF [b0929] or ompN [b1377] or ompC [b2215].
- L-Lyxose [extracellular space] <=> L-Lyxose [periplasm]. L-Lyxose transport via diffusion (extracellular to periplasm), encoded by phoE [b0241] or ompF [b0929] or ompN [b1377] or ompC [b2215].
- L-Lactate [extracellular space] <=> L-Lactate [periplasm]. L-lactate transport via diffusion (extracellular to periplasm), encoded by ompF [b0929] or ompN [b1377] or ompC [b2215] or phoE [b0241].
- D-Malate [extracellular space] <=> D-Malate [periplasm]. D-Malate transport via diffusion (extracellular to periplasm), encoded by ompN [b1377] or ompC [b2215] or phoE [b0241] or ompF [b0929].
- L-Malate [extracellular space] <=> L-Malate [periplasm]. Malate transport via diffusion (extracellular to periplasm), encoded by phoE [b0241] or ompF [b0929] or ompN [b1377] or ompC [b2215].
- D-Mannose 6-phosphate [extracellular space] <=> D-Mannose 6-phosphate [periplasm]. Mannose 6-phosphate transport via diffusion (extracellular to periplasm), encoded by ompC [b2215] or phoE [b0241] or ompF [b0929] or ompN [b1377].
- 2(alpha-D-Mannosyl)-D-glycerate [extracellular space] <=> 2(alpha-D-Mannosyl)-D-glycerate [periplasm]. 2-O-alpha-mannosyl-D-glycerate transport via diffusion (extracellular to periplasm), encoded by phoE [b0241] or ompF [b0929] or ompN [b1377] or ompC [b2215].
- D-Mannose [extracellular space] <=> D-Mannose [periplasm]. D-mannose transport via diffusion (extracellular to periplasm), encoded by phoE [b0241] or ompF [b0929] or ompN [b1377] or ompC [b2215].
- Melibiose [extracellular space] <=> Melibiose [periplasm]. Melibiose transport via diffusion (extracellular to periplasm), encoded by phoE [b0241] or ompF [b0929] or ompN [b1377] or ompC [b2215].
- Methanol [extracellular space] <=> Methanol [periplasm]. Methanol transport via diffusion (extracellular to periplasm), encoded by ompF [b0929] or ompN [b1377] or ompC [b2215] or phoE [b0241].
- D-Methionine [extracellular space] <=> D-Methionine [periplasm]. D-methionine transport via diffusion (extracellular to periplasm), encoded by phoE [b0241] or ompF [b0929] or ompN [b1377] or ompC [b2215].
- L-Methionine Sulfoxide [extracellular space] <=> L-Methionine Sulfoxide [periplasm]. L-methionine S-oxide diffusion (extracellular), encoded by phoE [b0241] or ompF [b0929] or ompN [b1377] or ompC [b2215].
- L-methionine-R-sulfoxide [extracellular space] <=> L-methionine-R-sulfoxide [periplasm]. L-methionine R-oxide diffusion (extracellular), encoded by phoE [b0241] or ompF [b0929] or ompN [b1377] or ompC [b2215].
- L-Methionine [extracellular space] <=> L-Methionine [periplasm]. L-methionine transport via diffusion (extracellular to periplasm), encoded by phoE [b0241] or ompF [b0929] or ompN [b1377] or ompC [b2215].
- Magnesium [extracellular space] <=> Magnesium [periplasm]. Magnesium (Mg+2) transport via diffusion (extracellular to periplasm), encoded by phoE [b0241] or ompF [b0929] or ompN [b1377] or ompC [b2215].
- Minocycline [extracellular space] <=> Minocycline [periplasm]. Minocycline transport via diffusion (extracellular to periplasm), encoded by ompN [b1377] or phoE [b0241] or ompF [b0929] or ompC [b2215].
- S-Methyl-L-methionine [extracellular space] <=> S-Methyl-L-methionine [periplasm]. S-methyl-L-methionine transport via diffusion (extracellular to periplasm), encoded by phoE [b0241] or ompF [b0929] or ompN [b1377] or ompC [b2215].
- D-Mannitol [extracellular space] <=> D-Mannitol [periplasm]. Mannitol transport via diffusion (extracellular to periplasm), encoded by ompN [b1377] or ompC [b2215] or phoE [b0241] or ompF [b0929].
- Manganese [extracellular space] <=> Manganese [periplasm]. Manganese (Mn+2) transport via diffusion (extracellular to periplasm), encoded by phoE [b0241] or ompF [b0929] or ompN [b1377] or ompC [b2215].
- Molybdate [extracellular space] <=> Molybdate [periplasm]. Molybdate transport via diffusion (extracellular to periplasm), encoded by phoE [b0241] or ompF [b0929] or ompN [b1377] or ompC [b2215].
- Methanesulfonate [extracellular space] <=> Methanesulfonate [periplasm]. Methanesulfonate transport via diffusion (extracellular to periplasm), encoded by phoE [b0241] or ompF [b0929] or ompN [b1377] or ompC [b2215].
- Nitrous oxide [extracellular space] <=> Nitrous oxide [periplasm]. Nitrious oxide transport via diffusion (extracellular to periplasm), encoded by phoE [b0241] or ompF [b0929] or ompN [b1377] or ompC [b2215].
- Nicotinate [extracellular space] <=> Nicotinate [periplasm]. Nicotinic acid transport via diffusion (extracellular to periplasm), encoded by phoE [b0241] or ompF [b0929] or ompN [b1377] or ompC [b2215].
- Sodium [extracellular space] <=> Sodium [periplasm]. Sodium transport via diffusion (extracellular to periplasm), encoded by phoE [b0241] or ompF [b0929] or ompN [b1377] or ompC [b2215].
- Ammonium [extracellular space] <=> Ammonium [periplasm]. Ammonia transport via diffusion (extracellular to periplasm), encoded by ompN [b1377] or ompC [b2215] or phoE [b0241] or ompF [b0929].
- Nickel [extracellular space] <=> Nickel [periplasm]. Nickel transport via diffusion (extracellular to periplasm), encoded by phoE [b0241] or ompF [b0929] or ompN [b1377] or ompC [b2215].
- NMN [extracellular space] <=> NMN [periplasm]. NMN transport via diffusion (extracellular to periplasm), encoded by phoE [b0241] or ompF [b0929] or ompN [b1377] or ompC [b2215].
- Nitrite [extracellular space] <=> Nitrite [periplasm]. Nitrite transport via diffusion (extracellular to periplasm), encoded by phoE [b0241] or ompF [b0929] or ompN [b1377] or ompC [b2215].
- Nitrate [extracellular space] <=> Nitrate [periplasm]. Nitrate transport via diffusion (extracellular to periplasm), encoded by ompN [b1377] or phoE [b0241] or ompF [b0929] or ompC [b2215].
- Nitric oxide [extracellular space] <=> Nitric oxide [periplasm]. Nitric oxide transport via diffusion (extracellular to periplasm), encoded by phoE [b0241] or ompF [b0929] or ompN [b1377] or ompC [b2215].
- Superoxide anion [extracellular space] <=> Superoxide anion [periplasm]. Superoxide anion transport via diffusion (extracellular to periplasm), encoded by ompN [b1377] or ompC [b2215] or phoE [b0241] or ompF [b0929].
- O2 [extracellular space] <=> O2 [periplasm]. Oxygen transport via diffusion (extracellular to periplasm), encoded by phoE [b0241] or ompF [b0929] or ompN [b1377] or ompC [b2215].
- Octanoate (n-C8:0) [extracellular space] <=> Octanoate (n-C8:0) [periplasm]. Octanoate transport via diffusion (extracellular to periplasm), encoded by phoE [b0241] or ompF [b0929] or ompN [b1377] or ompC [b2215].
- Ornithine [extracellular space] <=> Ornithine [periplasm]. Ornithine transport via diffusion (extracellular to periplasm), encoded by phoE [b0241] or ompF [b0929] or ompN [b1377] or ompC [b2215].
- Orotate [extracellular space] <=> Orotate [periplasm]. Orotate transport via diffusion (extracellular to periplasm), encoded by ompN [b1377] or ompF [b0929] or ompC [b2215] or phoE [b0241].
- Phenylacetaldehyde [extracellular space] <=> Phenylacetaldehyde [periplasm]. Phenethylacetaldehyde transport via diffusion (extracellular to periplasm), encoded by phoE [b0241] or ompF [b0929] or ompN [b1377] or ompC [b2215].
- Phenethylamine [extracellular space] <=> Phenethylamine [periplasm]. Phenethylamine transport via diffusion (extracellular to periplasm), encoded by phoE [b0241] or ompF [b0929] or ompN [b1377] or ompC [b2215].
- L-Phenylalanine [extracellular space] <=> L-Phenylalanine [periplasm]. L-phenylalanine transport via diffusion (extracellular to periplasm), encoded by phoE [b0241] or ompF [b0929] or ompN [b1377] or ompC [b2215].
- Phosphate [extracellular space] <=> Phosphate [periplasm]. Phosphate transport via diffusion (extracellular to periplasm), encoded by phoE [b0241] or ompF [b0929] or ompN [b1377] or ompC [b2215].
- (R)-Pantothenate [extracellular space] <=> (R)-Pantothenate [periplasm]. Pantothenate transport via diffusion (extracellular to periplasm), encoded by phoE [b0241] or ompF [b0929] or ompN [b1377] or ompC [b2215].
- Propanal [extracellular space] <=> Propanal [periplasm]. Propanal transport via diffusion (extracellular to periplasm), encoded by phoE [b0241] or ompF [b0929] or ompN [b1377] or ompC [b2215].
- Propionate (n-C3:0) [extracellular space] <=> Propionate (n-C3:0) [periplasm]. Propionate transport via diffusion, encoded by phoE [b0241] or ompN [b1377] or ompF [b0929] or ompC [b2215].
- Phenylpropanoate [extracellular space] <=> Phenylpropanoate [periplasm]. 3-phenylpropionate transport via diffusion (extracellular to periplasm), encoded by phoE [b0241] or ompF [b0929] or ompN [b1377] or ompC [b2215].
- Phosphonate [extracellular space] <=> Phosphonate [periplasm]. Phosphonate transport via diffusion (extracellular to periplasm), encoded by phoE [b0241] or ompF [b0929] or ompN [b1377] or ompC [b2215].
- L-Prolinylglycine [extracellular space] <=> L-Prolinylglycine [periplasm]. L-Prolinylglycine transport via diffusion (extracellular to periplasm), encoded by phoE [b0241] or ompF [b0929] or ompN [b1377] or ompC [b2215].
- L-Proline [extracellular space] <=> L-Proline [periplasm]. L-proline transport via diffusion (extracellular to periplasm), encoded by ompN [b1377] or ompC [b2215] or phoE [b0241] or ompF [b0929].
- Psicoselysine [extracellular space] <=> Psicoselysine [periplasm]. Psicoselysine transporter via diffusion (extracellular), encoded by ompF [b0929] or ompC [b2215] or ompN [b1377] or phoE [b0241].
- O-Phospho-L-serine [extracellular space] <=> O-Phospho-L-serine [periplasm]. Phospho-L-serine transport via diffusion (extracellular to periplasm), encoded by phoE [b0241] or ompF [b0929] or ompN [b1377] or ompC [b2215].
- Pseudouridine [extracellular space] <=> Pseudouridine [periplasm]. Pseudouridine transport via diffusion (extracellular to periplasm), encoded by ompF [b0929] or ompN [b1377] or ompC [b2215] or phoE [b0241].
- Putrescine [extracellular space] <=> Putrescine [periplasm]. Putrescine transport via diffusion (extracellular to periplasm), encoded by phoE [b0241] or ompF [b0929] or ompN [b1377] or ompC [b2215].
- Pyridoxamine [extracellular space] <=> Pyridoxamine [periplasm]. Pyridoxamine transport via diffusion (extracellular), encoded by ompC [b2215] or ompF [b0929] or ompN [b1377] or phoE [b0241].
- Pyridoxine [extracellular space] <=> Pyridoxine [periplasm]. Pyridoxine transport via diffusion (extracellular), encoded by ompC [b2215] or ompF [b0929] or ompN [b1377] or phoE [b0241].
- Pyridoxal [extracellular space] <=> Pyridoxal [periplasm]. Pyridoxal transport via diffusion (extracellular), encoded by ompC [b2215] or ompF [b0929] or ompN [b1377] or phoE [b0241].
- Pyruvate [extracellular space] <=> Pyruvate [periplasm]. Pyruvate transport via diffusion (extracellular to periplasm), encoded by phoE [b0241] or ompF [b0929] or ompN [b1377] or ompC [b2215].
- Quinate [extracellular space] <=> Quinate [periplasm]. Quinate transport via diffusion (extracellular to periplasm), encoded by ompC [b2215] or ompN [b1377] or phoE [b0241] or ompF [b0929].
- Alpha-D-Ribose 5-phosphate [extracellular space] <=> Alpha-D-Ribose 5-phosphate [periplasm]. Ribose 5-phosphate transport via diffusion (extracellular to periplasm), encoded by phoE [b0241] or ompF [b0929] or ompN [b1377] or ompC [b2215].
- D-Ribose [extracellular space] <=> D-Ribose [periplasm]. Ribose transport via diffusion (extracellular to periplasm), encoded by phoE [b0241] or ompF [b0929] or ompN [b1377] or ompC [b2215].
- L-Rhamnose [extracellular space] <=> L-Rhamnose [periplasm]. L-rhamnose transport via diffusion (extracellular to periplasm), encoded by phoE [b0241] or ompC [b2215] or ompF [b0929] or ompN [b1377].
- D-Sorbitol [extracellular space] <=> D-Sorbitol [periplasm]. D-sorbitol transport via diffusion (extracellular to periplasm), encoded by phoE [b0241] or ompF [b0929] or ompN [b1377] or ompC [b2215].
- Selenate [extracellular space] <=> Selenate [periplasm]. Selenate transport via diffusion (extracellular to periplasm), encoded by ompN [b1377] or ompF [b0929] or ompC [b2215] or phoE [b0241].
- L-Serine [extracellular space] <=> L-Serine [periplasm]. L-serine transport via diffusion (extracellular to periplasm), encoded by phoE [b0241] or ompF [b0929] or ompN [b1377] or ompC [b2215].
- Shikimate [extracellular space] <=> Shikimate [periplasm]. Shikimate transport via diffusion (extracellular to periplasm), encoded by phoE [b0241] or ompF [b0929] or ompN [b1377] or ompC [b2215].
- Selenite [extracellular space] <=> Selenite [periplasm]. Selenite transport via diffusion (extracellular to periplasm), encoded by ompN [b1377] or ompF [b0929] or ompC [b2215] or phoE [b0241].
- Sulfur dioxide [extracellular space] <=> Sulfur dioxide [periplasm]. SO2 transport via diffusion (extracellular to periplasm), encoded by phoE [b0241] or ompF [b0929] or ompN [b1377] or ompC [b2215].
- Sulfite [extracellular space] <=> Sulfite [periplasm]. Sulfite transport via diffusion (extracellular to periplasm), encoded by phoE [b0241] or ompF [b0929] or ompN [b1377] or ompC [b2215].
- Sulfate [extracellular space] <=> Sulfate [periplasm]. Sulfate transport via diffusion (extracellular to periplasm), encoded by phoE [b0241] or ompF [b0929] or ompN [b1377] or ompC [b2215].
- Spermidine [extracellular space] <=> Spermidine [periplasm]. Spermidine transport via diffusion (extracellular to periplasm), encoded by ompC [b2215] or phoE [b0241] or ompF [b0929] or ompN [b1377].
- Succinate [extracellular space] <=> Succinate [periplasm]. Succinate transport via diffusion (extracellular to periplasm), encoded by phoE [b0241] or ompF [b0929] or ompN [b1377] or ompC [b2215].
- Sucrose [extracellular space] <=> Sucrose [periplasm]. Sucrose transport transport via diffusion (extracellular to periplasm), encoded by phoE [b0241] or ompF [b0929] or ompN [b1377] or ompC [b2215].
- Sulfoacetate [extracellular space] <=> Sulfoacetate [periplasm]. Sulfoaceate transport via diffusion (extracellular to periplasm), encoded by ompN [b1377] or ompC [b2215] or phoE [b0241] or ompF [b0929].
- D-tartrate [extracellular space] <=> D-tartrate [periplasm]. D-tartrate transport via diffusion (extracellular to periplasm), encoded by ompN [b1377] or ompC [b2215] or phoE [b0241] or ompF [b0929].
- L-tartrate [extracellular space] <=> L-tartrate [periplasm]. Tartrate transport via diffusion (extracellular to periplasm), encoded by phoE [b0241] or ompF [b0929] or ompN [b1377] or ompC [b2215].
- Taurine [extracellular space] <=> Taurine [periplasm]. Taurine transport via diffusion (extracellular to periplasm), encoded by phoE [b0241] or ompF [b0929] or ompN [b1377] or ompC [b2215].
- Thiocyanate [extracellular space] <=> Thiocyanate [periplasm]. Thiocyanate transport via diffusion (extracellular to periplasm), encoded by phoE [b0241] or ompF [b0929] or ompN [b1377] or ompC [b2215].
- Thymidine [extracellular space] <=> Thymidine [periplasm]. Thymidine transport via diffusion (extracellular to periplasm), encoded by phoE [b0241] or ompF [b0929] or ompN [b1377] or ompC [b2215].
- Thiamin [extracellular space] <=> Thiamin [periplasm]. Thiamine transport via diffusion (extracellular to periplasm), encoded by phoE [b0241] or ompF [b0929] or ompN [b1377] or ompC [b2215].
- L-Threonine O-3-phosphate [extracellular space] <=> L-Threonine O-3-phosphate [periplasm]. Phospho-L-threonine transport via diffusion (extracellular to periplasm), encoded by phoE [b0241] or ompF [b0929] or ompN [b1377] or ompC [b2215].
- L-Threonine [extracellular space] <=> L-Threonine [periplasm]. L-threonine transport via diffusion (extracellular to periplasm), encoded by phoE [b0241] or ompF [b0929] or ompN [b1377] or ompC [b2215].
- Thymine [extracellular space] <=> Thymine [periplasm]. Thymine transport via diffusion (extracellular to periplasm), encoded by phoE [b0241] or ompN [b1377] or ompC [b2215] or ompF [b0929].
- Trimethylamine N-oxide [extracellular space] <=> Trimethylamine N-oxide [periplasm]. Trimethylamine N-oxide transport via diffusion (extracellular to periplasm), encoded by phoE [b0241] or ompF [b0929] or ompN [b1377] or ompC [b2215].
- Trimethylamine [extracellular space] <=> Trimethylamine [periplasm]. Trimethylamine transport via diffusion (extracellular to periplasm), encoded by phoE [b0241] or ompF [b0929] or ompN [b1377] or ompC [b2215].
- Trehalose [extracellular space] <=> Trehalose [periplasm]. Trehalose transport via diffusion (extracellular to periplasm), encoded by phoE [b0241] or ompF [b0929] or ompN [b1377] or ompC [b2215].
- L-Tryptophan [extracellular space] <=> L-Tryptophan [periplasm]. L-tryptophan transport via diffusion (extracellular to periplasm), encoded by phoE [b0241] or ompF [b0929] or ompN [b1377] or ompC [b2215].
- Thiosulfate [extracellular space] <=> Thiosulfate [periplasm]. Thiosulfate transport via diffusion (extracellular to periplasm), encoded by phoE [b0241] or ompF [b0929] or ompN [b1377] or ompC [b2215].
- Tetracycline [extracellular space] <=> Tetracycline [periplasm]. Tetracycline transport via diffusion (extracellular to periplasm), encoded by ompF [b0929] or phoE [b0241] or ompN [b1377] or ompC [b2215].
- Tungstate [extracellular space] <=> Tungstate [periplasm]. Tungstate transport via diffusion (extracellular to periplasm), encoded by ompF [b0929] or ompC [b2215] or ompN [b1377] or phoE [b0241].
- Tyramine [extracellular space] <=> Tyramine [periplasm]. Tyramine transport via diffusion (extracellular to periplasm), encoded by phoE [b0241] or ompF [b0929] or ompN [b1377] or ompC [b2215].
- Phosphotyrosine [extracellular space] <=> Phosphotyrosine [periplasm]. Phopho-L-tyrosine transport via diffusion (extracellular to periplasm), encoded by phoE [b0241] or ompF [b0929] or ompN [b1377] or ompC [b2215].
- L-Tyrosine [extracellular space] <=> L-Tyrosine [periplasm]. L-tyrosine transport via diffusion (extracellular to periplasm), encoded by phoE [b0241] or ompF [b0929] or ompN [b1377] or ompC [b2215].
- UDP-N-acetyl-D-glucosamine [extracellular space] <=> UDP-N-acetyl-D-glucosamine [periplasm]. UDP-N-acetyl-D-glucosamine transport via diffusion (extracellular to periplasm), encoded by phoE [b0241] or ompF [b0929] or ompN [b1377] or ompC [b2215].
- UDP-N-acetyl-D-galactosamine [extracellular space] <=> UDP-N-acetyl-D-galactosamine [periplasm]. UDP-N-acetyl-D-galactosamine transport via diffusion (extracellular to periplasm), encoded by phoE [b0241] or ompF [b0929] or ompN [b1377] or ompC [b2215].
- UDPgalactose [extracellular space] <=> UDPgalactose [periplasm]. UDPgalactose transport via diffusion (extracellular to periplasm), encoded by ompF [b0929] or ompN [b1377] or ompC [b2215] or phoE [b0241].
- UDP-D-glucuronate [extracellular space] <=> UDP-D-glucuronate [periplasm]. UDP-D-glucuronate transport via diffusion (extracellular to periplasm), encoded by phoE [b0241] or ompF [b0929] or ompN [b1377] or ompC [b2215].
- UDPglucose [extracellular space] <=> UDPglucose [periplasm]. UDPglucose transport via diffusion (extracellular to periplasm), encoded by phoE [b0241] or ompF [b0929] or ompN [b1377] or ompC [b2215].
- UMP [extracellular space] <=> UMP [periplasm]. UMP transport via diffusion (extracellular to periplasm), encoded by ompF [b0929] or ompN [b1377] or ompC [b2215] or phoE [b0241].
- Urate [extracellular space] <=> Urate [periplasm]. Uric acid transport, encoded by ompC [b2215] or phoE [b0241] or ompF [b0929] or ompN [b1377].
- Uracil [extracellular space] <=> Uracil [periplasm]. Uracil transport via diffusion (extracellular to periplasm), encoded by phoE [b0241] or ompF [b0929] or ompN [b1377] or ompC [b2215].
- Urea [extracellular space] <=> Urea [periplasm]. Urea transport via diffusion (extracellular to periplasm), encoded by phoE [b0241] or ompF [b0929] or ompN [b1377] or ompC [b2215].
- L-Valine [extracellular space] <=> L-Valine [periplasm]. L-valine transport via diffusion (extracellular to periplasm), encoded by phoE [b0241] or ompF [b0929] or ompN [b1377] or ompC [b2215].
- Xanthine [extracellular space] <=> Xanthine [periplasm]. Xanthine transport via diffusion (extracellular to periplasm), encoded by phoE [b0241] or ompF [b0929] or ompN [b1377] or ompC [b2215].
- Xanthosine 5'-phosphate [extracellular space] <=> Xanthosine 5'-phosphate [periplasm]. XMP transport via diffusion (extracellular to periplasm), encoded by phoE [b0241] or ompF [b0929] or ompN [b1377] or ompC [b2215].
- Xanthosine [extracellular space] <=> Xanthosine [periplasm]. Xanthosine transport via diffusion (extracellular to periplasm), encoded by phoE [b0241] or ompF [b0929] or ompN [b1377] or ompC [b2215].
- L-Xylulose [extracellular space] <=> L-Xylulose [periplasm]. L-xylulose transport via diffusion (extracellular to periplasm), encoded by phoE [b0241] or ompF [b0929] or ompN [b1377] or ompC [b2215].
- D-Xylose [extracellular space] <=> D-Xylose [periplasm]. D-xylose transport via diffusion (extracellular to periplasm), encoded by phoE [b0241] or ompF [b0929] or ompN [b1377] or ompC [b2215].
- Zinc [extracellular space] <=> Zinc [periplasm]. Zinc (Zn+2) transport via diffusion (extracellular to periplasm), encoded by phoE [b0241] or ompF [b0929] or ompN [b1377] or ompC [b2215].